Cardiolipin Biosynthesis CL(11:0/11:0/a-13:0/a-17:0) (PW184400)

Organism: Homo sapiens
Category: Metabolic

Description:
Cardiolipin (CL) is an important component of the inner mitochondrial membrane where it constitutes about 20% of the total lipid composition. It is essential for the optimal function of numerous enzymes that are involved in mitochondrial energy metabolism (Wikipedia). Cardiolipin biosynthesis occurs mainly in the mitochondria, but there also exists an alternative synthesis route for CDP-diacylglycerol that takes place in the endoplasmic reticulum. This second route may supplement this pathway. All membrane-localized enzymes are coloured dark green in the image. First, dihydroxyacetone phosphate (or glycerone phosphate) from glycolysis is used by the cytosolic enzyme glycerol-3-phosphate dehydrogenase [NAD(+)] to synthesize sn-glycerol 3-phosphate. Second, the mitochondrial outer membrane enzyme glycerol-3-phosphate acyltransferase esterifies an acyl-group to the sn-1 position of sn-glycerol 3-phosphate to form 1-acyl-sn-glycerol 3-phosphate (lysophosphatidic acid or LPA). Third, the enzyme 1-acyl-sn-glycerol-3-phosphate acyltransferase converts LPA into phosphatidic acid (PA or 1,2-diacyl-sn-glycerol 3-phosphate) by esterifying an acyl-group to the sn-2 position of the glycerol backbone. PA is then transferred to the inner mitochondrial membrane to continue cardiolipin synthesis. Fourth, magnesium-dependent phosphatidate cytidylyltransferase catalyzes the conversion of PA into CDP-diacylglycerol. Fifth, CDP-diacylglycerol--glycerol-3-phosphate 3-phosphatidyltransferase synthesizes phosphatidylglycerophosphate (PGP). Sixth, phosphatidylglycerophosphatase and protein-tyrosine phosphatase dephosphorylates PGP to form phosphatidylglycerol (PG). Last, cardiolipin synthase catalyzes the synthesis of cardiolipin by transferring a phosphatidyl group from a second CDP-diacylglycerol to PG. It requires a divalent metal cation cofactor.

Proteins:
Glycerol-3-phosphate dehydrogenase [NAD(+)], cytoplasmic (GPD1, P21695); 1-Acyl-sn-glycerol-3-phosphate acyltransferase epsilon (AGPAT5, Q9NUQ2); Phosphatidate cytidylyltransferase 2 (CDS2, O95674); CDP-diacylglycerol--glycerol-3-phosphate 3-phosphatidyltransferase, mitochondrial (PGS1, Q32NB8); Phosphatidylglycerophosphatase and protein-tyrosine phosphatase 1 (PTPMT1, Q8WUK0); Cardiolipin synthase (CRLS1, Q9UJA2); Glycerol-3-phosphate acyltransferase

Genes in the diagram:
GPAM

Metabolites:
CDP-DG(a-13:0/a-17:0); Coenzyme A; Cytidine monophosphate; Cytidine triphosphate; Dihydroxyacetone phosphate; Glycerol 3-phosphate; Hydrogen Ion; NAD; NADH; PG(16:0/16:0); Phosphate; Pyrophosphate; Undecanoyl-CoA; Water

Reactions among these elements:
1. Dihydroxyacetone phosphate + NADH => Glycerol 3-phosphate + NAD; enzyme: Glycerol-3-phosphate dehydrogenase [NAD(+)], cytoplasmic (GPD1)

References:
PMID 16678169, PMID 21173190, PMID 22409430, PMID 16460752